# Carbon metabolism - Brevundimonas subvibrioides
KEGG pathway bsb01200
Organism: Brevundimonas subvibrioides (Prokaryotes > Bacteria > Alphaproteobacteria > Brevundimonas)
Projected from a reference pathway through KEGG orthologs, so not all of it need apply to this organism.
Class: Pathway map

Citrate cycle (TCA cycle, Krebs cycle) (module M00009, complete in this genome)
1. Acetyl-CoA + Oxaloacetate <=> Citrate. Citrate + CoA <=> Acetyl-CoA + H2O + Oxaloacetate (R00351, EC 2.3.3.1). Catalysed by citrate synthase: Bresu_2147, Bresu_3141.
2. Citrate => Isocitrate. Citrate <=> cis-Aconitate + H2O (R01325, EC 4.2.1.3). Catalysed by aconitate hydratase: Bresu_0661. Then: Isocitrate <=> cis-Aconitate + H2O (R01900, EC 4.2.1.3). Catalysed by aconitate hydratase: Bresu_0661. Alternatively: Citrate <=> Isocitrate (R01324, EC 4.2.1.3). Catalysed by aconitate hydratase: Bresu_0661.
3. Isocitrate => 2-Oxoglutarate. Isocitrate + NADP+ <=> Oxalosuccinate + NADPH + H+ (R01899, EC 1.1.1.42). Catalysed by isocitrate dehydrogenase: Bresu_1170. Then: Oxalosuccinate <=> 2-Oxoglutarate + CO2 (R00268, EC 1.1.1.42). Catalysed by isocitrate dehydrogenase: Bresu_1170. Alternatively: Isocitrate + NADP+ <=> 2-Oxoglutarate + CO2 + NADPH + H+ (R00267, EC 1.1.1.42). Catalysed by isocitrate dehydrogenase: Bresu_1170.
4. 2-Oxoglutarate + Enzyme N6-(lipoyl)lysine => [Dihydrolipoyllysine-residue succinyltransferase] S-succinyldihydrolipoyllysine. 2-Oxoglutarate + Thiamin diphosphate <=> 3-Carboxy-1-hydroxypropyl-ThPP + CO2 (R00621, EC 1.2.4.2). Catalysed by 2-oxoglutarate dehydrogenase E1 component: Bresu_0468. Then: 3-Carboxy-1-hydroxypropyl-ThPP + Enzyme N6-(lipoyl)lysine <=> [Dihydrolipoyllysine-residue succinyltransferase] S-succinyldihydrolipoyllysine + Thiamin diphosphate (R03316, EC 1.2.4.2). Catalysed by 2-oxoglutarate dehydrogenase E1 component: Bresu_0468. Alternatively: 2-Oxoglutarate + Enzyme N6-(lipoyl)lysine <=> [Dihydrolipoyllysine-residue succinyltransferase] S-succinyldihydrolipoyllysine + CO2 (R01700, EC 1.2.4.2). Catalysed by 2-oxoglutarate dehydrogenase E1 component: Bresu_0468.
5. [Dihydrolipoyllysine-residue succinyltransferase] S-succinyldihydrolipoyllysine => Succinyl-CoA + Enzyme N6-(dihydrolipoyl)lysine. Succinyl-CoA + Enzyme N6-(dihydrolipoyl)lysine <=> CoA + [Dihydrolipoyllysine-residue succinyltransferase] S-succinyldihydrolipoyllysine (R02570, EC 2.3.1.61). Catalysed by 2-oxoglutarate dehydrogenase E2 component (dihydrolipoamide succinyltransferase): Bresu_0467.
6. Enzyme N6-(dihydrolipoyl)lysine => Enzyme N6-(lipoyl)lysine. Enzyme N6-(dihydrolipoyl)lysine + NAD+ <=> Enzyme N6-(lipoyl)lysine + NADH + H+ (R07618, EC 1.8.1.4). Catalysed by dihydrolipoyl dehydrogenase: Bresu_0552, Bresu_1988, Bresu_3327.
7. Succinyl-CoA <=> Succinate. ATP + Succinate + CoA <=> ADP + Orthophosphate + Succinyl-CoA (R00405, EC 6.2.1.5). Catalysed by succinyl-CoA synthetase alpha subunit: Bresu_0469; succinyl-CoA synthetase beta subunit: Bresu_0470. Alternatively: Succinyl-CoA + Acetate <=> Acetyl-CoA + Succinate (R10343, EC 2.8.3.18). Catalysed by succinyl-CoA:acetate CoA-transferase: Bresu_0743.
8. Succinate <=> Fumarate. Quinone + Succinate <=> Hydroquinone + Fumarate (R02164, EC 1.3.5.1). Catalysed by succinate dehydrogenase flavoprotein subunit: Bresu_0436; succinate dehydrogenase iron-sulfur subunit: Bresu_0435; succinate dehydrogenase cytochrome b subunit: Bresu_0438; succinate dehydrogenase membrane anchor subunit: Bresu_0437.
9. Fumarate <=> (S)-Malate. (S)-Malate <=> Fumarate + H2O (R01082, EC 4.2.1.2). Catalysed by fumarate hydratase, class II: Bresu_2153.
10. (S)-Malate <=> Oxaloacetate. (S)-Malate + NAD+ <=> Oxaloacetate + NADH + H+ (R00342, EC 1.1.1.37). Catalysed by malate dehydrogenase: Bresu_0442.

Glycolysis, core module involving three-carbon compounds (module M00002, complete in this genome)
1. Glycerone phosphate <=> D-Glyceraldehyde 3-phosphate. D-Glyceraldehyde 3-phosphate <=> Glycerone phosphate (R01015, EC 5.3.1.1). Catalysed by triosephosphate isomerase (TIM): Bresu_2137.
2. D-Glyceraldehyde 3-phosphate <=> 3-Phospho-D-glyceroyl phosphate. D-Glyceraldehyde 3-phosphate + Orthophosphate + NAD+ <=> 3-Phospho-D-glyceroyl phosphate + NADH + H+ (R01061, EC 1.2.1.12). Catalysed by glyceraldehyde 3-phosphate dehydrogenase (phosphorylating): Bresu_1283.
3. 3-Phospho-D-glyceroyl phosphate <=> 3-Phospho-D-glycerate. ATP + 3-Phospho-D-glycerate <=> ADP + 3-Phospho-D-glyceroyl phosphate (R01512, EC 2.7.2.3). Catalysed by phosphoglycerate kinase: Bresu_1282.
4. 3-Phospho-D-glycerate <=> 2-Phospho-D-glycerate. 2-Phospho-D-glycerate <=> 3-Phospho-D-glycerate (R01518, EC 5.4.2.11). Catalysed by 2,3-bisphosphoglycerate-dependent phosphoglycerate mutase: Bresu_0271.
5. 2-Phospho-D-glycerate <=> Phosphoenolpyruvate. 2-Phospho-D-glycerate <=> Phosphoenolpyruvate + H2O (R00658, EC 4.2.1.11). Catalysed by enolase 1/2/3: Bresu_2530.
6. Phosphoenolpyruvate => Pyruvate. ATP + Pyruvate <=> ADP + Phosphoenolpyruvate (R00200, EC 2.7.1.40). Catalysed by pyruvate kinase: Bresu_3036.

Pentose phosphate pathway, non-oxidative phase, fructose-6P => ribose-5P (module M00007, complete in this genome)
1. D-Fructose 6-phosphate + D-Glyceraldehyde 3-phosphate <=> D-Erythrose 4-phosphate + D-Xylulose 5-phosphate (R01067, EC 2.2.1.1). Catalysed by transketolase: Bresu_1291.
2. D-Erythrose 4-phosphate + D-Fructose 6-phosphate <=> Sedoheptulose 7-phosphate + D-Glyceraldehyde 3-phosphate. Sedoheptulose 7-phosphate + D-Glyceraldehyde 3-phosphate <=> D-Erythrose 4-phosphate + D-Fructose 6-phosphate (R08575, EC 2.2.1.2). Catalysed by transaldolase: Bresu_0558.
3. Sedoheptulose 7-phosphate + D-Glyceraldehyde 3-phosphate <=> D-Ribose 5-phosphate + D-Xylulose 5-phosphate (R01641, EC 2.2.1.1). Catalysed by transketolase: Bresu_1291.
4. D-Xylulose 5-phosphate <=> D-Ribulose 5-phosphate. D-Ribulose 5-phosphate <=> D-Xylulose 5-phosphate (R01529, EC 5.1.3.1). Catalysed by ribulose-phosphate 3-epimerase: Bresu_0282.
5. D-Ribulose 5-phosphate <=> D-Ribose 5-phosphate. D-Ribose 5-phosphate <=> D-Ribulose 5-phosphate (R01056, EC 5.3.1.6). Catalysed by ribose 5-phosphate isomerase A: Bresu_1569.

Glyoxylate cycle (module M00012, complete in this genome)
1. Acetyl-CoA + Oxaloacetate <=> Citrate. Reaction R00351 (Bresu_2147, Bresu_3141), as in step 1 of module M00009.
2. Citrate => cis-Aconitate. Reaction R01325 (Bresu_0661), as in step 2 of module M00009.
3. cis-Aconitate => Isocitrate. Reaction R01900 (Bresu_0661), as in step 2 of module M00009.
4. Isocitrate => Glyoxylate. Isocitrate <=> Succinate + Glyoxylate (R00479, EC 4.1.3.1). Catalysed by isocitrate/methylisocitrate lyase: Bresu_1695.
5. Acetyl-CoA + Glyoxylate <=> (S)-Malate. (S)-Malate + CoA <=> Acetyl-CoA + H2O + Glyoxylate (R00472, EC 2.3.3.9). Catalysed by malate synthase: Bresu_3105.
6. (S)-Malate <=> Oxaloacetate. Reaction R00342 (Bresu_0442), as in step 10 of module M00009.

Entner-Doudoroff pathway, glucose-6P => glyceraldehyde-3P + pyruvate (module M00008, complete in this genome)
1. beta-D-Glucose 6-phosphate => D-Glucono-1,5-lactone 6-phosphate. beta-D-Glucose 6-phosphate + NADP+ <=> D-Glucono-1,5-lactone 6-phosphate + NADPH + H+ (R02736, EC 1.1.1.363, 1.1.1.49). Catalysed by glucose-6-phosphate 1-dehydrogenase: Bresu_1037.
2. D-Glucono-1,5-lactone 6-phosphate => 6-Phospho-D-gluconate. D-Glucono-1,5-lactone 6-phosphate + H2O <=> 6-Phospho-D-gluconate (R02035, EC 3.1.1.31). Catalysed by 6-phosphogluconolactonase: Bresu_1036.
3. 6-Phospho-D-gluconate => 2-Dehydro-3-deoxy-6-phospho-D-gluconate. 6-Phospho-D-gluconate <=> 2-Dehydro-3-deoxy-6-phospho-D-gluconate + H2O (R02036, EC 4.2.1.12). Catalysed by phosphogluconate dehydratase: Bresu_1035.
4. 2-Dehydro-3-deoxy-6-phospho-D-gluconate <=> D-Glyceraldehyde 3-phosphate + Pyruvate (R05605, EC 4.1.2.14). Catalysed by 2-dehydro-3-deoxyphosphogluconate aldolase / (4S)-4-hydroxy-2-oxoglutarate aldolase: Bresu_0855.

Glycine cleavage system (module M00621, complete in this genome)
1. Glycine + Lipoylprotein <=> [Protein]-S8-aminomethyldihydrolipoyllysine + CO2 (R03425, EC 1.4.4.2). Catalysed by glycine cleavage system P protein (glycine dehydrogenase) subunit 1: Bresu_2716; glycine cleavage system P protein (glycine dehydrogenase) subunit 2: Bresu_2715.
2. [Protein]-S8-aminomethyldihydrolipoyllysine + Tetrahydrofolate <=> Dihydrolipoylprotein + 5,10-Methylenetetrahydrofolate + Ammonia (R04125, EC 2.1.2.10). Catalysed by glycine cleavage system T protein (aminomethyltransferase): Bresu_2718.
3. Dihydrolipoylprotein => Lipoylprotein. Dihydrolipoylprotein + NAD+ <=> Lipoylprotein + NADH + H+ (R03815, EC 1.8.1.4). Catalysed by dihydrolipoyl dehydrogenase: Bresu_0552, Bresu_1988, Bresu_3327.
4. From the substrate of step 2: Glycine + Tetrahydrofolate => Ammonia + 5,10-Methylenetetrahydrofolate. Glycine + Tetrahydrofolate + NAD+ <=> 5,10-Methylenetetrahydrofolate + Ammonia + CO2 + NADH + H+ (R01221, EC 1.4.1.27). Catalysed by glycine cleavage system P protein (glycine dehydrogenase) subunit 1: Bresu_2716; glycine cleavage system P protein (glycine dehydrogenase) subunit 2: Bresu_2715; dihydrolipoyl dehydrogenase: Bresu_0552, Bresu_1988, Bresu_3327; glycine cleavage system T protein (aminomethyltransferase): Bresu_2718; glycine cleavage system H protein: Bresu_2717.

Propanoyl-CoA metabolism, propanoyl-CoA => succinyl-CoA (module M00741, complete in this genome)
1. Propanoyl-CoA => (S)-Methylmalonyl-CoA. ATP + Propanoyl-CoA + HCO3- <=> ADP + Orthophosphate + (S)-Methylmalonyl-CoA (R01859, EC 6.4.1.3). Catalysed by propionyl-CoA carboxylase alpha subunit: Bresu_2252; propionyl-CoA carboxylase beta subunit: Bresu_1468.
2. (S)-Methylmalonyl-CoA => (R)-Methylmalonyl-CoA. (R)-Methylmalonyl-CoA <=> (S)-Methylmalonyl-CoA (R02765, EC 5.1.99.1). Catalysed by methylmalonyl-CoA/ethylmalonyl-CoA epimerase: Bresu_1957.
3. (R)-Methylmalonyl-CoA <=> Succinyl-CoA (R00833, EC 5.4.99.2). Catalysed by methylmalonyl-CoA mutase: Bresu_3161, Bresu_3162.

Cysteine biosynthesis, serine => cysteine (module M00021, complete in this genome)
1. L-Serine => O-Acetyl-L-serine. L-Serine + Acetyl-CoA <=> O-Acetyl-L-serine + CoA (R00586, EC 2.3.1.30). Catalysed by serine O-acetyltransferase: Bresu_1619.
2. O-Acetyl-L-serine + Hydrogen sulfide => L-Cysteine. O-Acetyl-L-serine + Hydrogen sulfide <=> L-Cysteine + Acetate (R00897, EC 2.5.1.47). Catalysed by cysteine synthase: Bresu_1204, Bresu_1499.

CAM (Crassulacean acid metabolism), light (module M00169, complete in this genome)
1. (S)-Malate <=> Pyruvate + CO2. (S)-Malate + NADP+ <=> Pyruvate + CO2 + NADPH + H+ (R00216, EC 1.1.1.40). Catalysed by malate dehydrogenase (oxaloacetate-decarboxylating)(NADP+): Bresu_0511.
2. Pyruvate => Phosphoenolpyruvate. ATP + Pyruvate + Orthophosphate <=> AMP + Phosphoenolpyruvate + Diphosphate (R00206, EC 2.7.9.1). Catalysed by pyruvate, orthophosphate dikinase: Bresu_2769.

Reductive pentose phosphate cycle (Calvin cycle) (module M00165, partly present)
1. CO2 + D-Ribulose 1,5-bisphosphate => 3-Phospho-D-glycerate. Reaction R00024. No gene is listed for this step.
2. 3-Phospho-D-glycerate <=> 3-Phospho-D-glyceroyl phosphate. Reaction R01512 (Bresu_1282), as in step 3 of module M00002.
3. 3-Phospho-D-glyceroyl phosphate <=> D-Glyceraldehyde 3-phosphate. Reaction R01061 (Bresu_1283), as in step 2 of module M00002.
4. D-Glyceraldehyde 3-phosphate <=> Glycerone phosphate. Reaction R01015 (Bresu_2137), as in step 1 of module M00002.
5. D-Glyceraldehyde 3-phosphate + Glycerone phosphate <=> D-Fructose 1,6-bisphosphate. D-Fructose 1,6-bisphosphate <=> Glycerone phosphate + D-Glyceraldehyde 3-phosphate (R01068, EC 4.1.2.13). Catalysed by fructose-bisphosphate aldolase, class II: Bresu_1281.
6. D-Fructose 1,6-bisphosphate => D-Fructose 6-phosphate. D-Fructose 1,6-bisphosphate + H2O <=> D-Fructose 6-phosphate + Orthophosphate (R00762, EC 3.1.3.11). Catalysed by fructose-1,6-bisphosphatase II / sedoheptulose-1,7-bisphosphatase: Bresu_1911.
7. D-Fructose 6-phosphate + D-Glyceraldehyde 3-phosphate <=> D-Erythrose 4-phosphate + D-Xylulose 5-phosphate. Reaction R01067 (Bresu_1291), as in step 1 of module M00007.
8. D-Erythrose 4-phosphate + Glycerone phosphate => Sedoheptulose 1,7-bisphosphate. Sedoheptulose 1,7-bisphosphate <=> Glycerone phosphate + D-Erythrose 4-phosphate (R01829, EC 4.1.2.13). Catalysed by fructose-bisphosphate aldolase, class II: Bresu_1281.
9. From the product of step 7: D-Erythrose 4-phosphate + D-Fructose 6-phosphate <=> Sedoheptulose 7-phosphate + D-Glyceraldehyde 3-phosphate. Reaction R08575 (Bresu_0558), as in step 2 of module M00007.
10. From the product of step 8: Sedoheptulose 1,7-bisphosphate => Sedoheptulose 7-phosphate. Sedoheptulose 1,7-bisphosphate + H2O <=> Sedoheptulose 7-phosphate + Orthophosphate (R01845, EC 3.1.3.11, 3.1.3.37). Catalysed by fructose-1,6-bisphosphatase II / sedoheptulose-1,7-bisphosphatase: Bresu_1911.
11. Sedoheptulose 7-phosphate + D-Glyceraldehyde 3-phosphate <=> D-Ribose 5-phosphate + D-Xylulose 5-phosphate. Reaction R01641 (Bresu_1291), as in step 3 of module M00007.
12. D-Ribose 5-phosphate <=> D-Ribulose 5-phosphate. Reaction R01056 (Bresu_1569), as in step 5 of module M00007.
13. From the product of step 11: D-Xylulose 5-phosphate <=> D-Ribulose 5-phosphate. Reaction R01529 (Bresu_0282), as in step 4 of module M00007.
14. D-Ribulose 5-phosphate => D-Ribulose 1,5-bisphosphate. Reaction R01523. No gene is listed for this step.

Pentose phosphate pathway (Pentose phosphate cycle) (module M00004, partly present)
1. beta-D-Glucose 6-phosphate => D-Glucono-1,5-lactone 6-phosphate. Reaction R02736 (Bresu_1037), as in step 1 of module M00008. Alternatively: beta-D-Glucose 6-phosphate + NAD+ <=> D-Glucono-1,5-lactone 6-phosphate + NADH + H+ (R10907, EC 1.1.1.363). Catalysed by glucose-6-phosphate 1-dehydrogenase: Bresu_1037.
2. D-Glucono-1,5-lactone 6-phosphate => 6-Phospho-D-gluconate. Reaction R02035 (Bresu_1036), as in step 2 of module M00008.
3. 6-Phospho-D-gluconate => D-Ribulose 5-phosphate. Reaction R01528 or R10221. No gene is listed for this step.
4. D-Ribulose 5-phosphate <=> D-Xylulose 5-phosphate. Reaction R01529 (Bresu_0282), as in step 4 of module M00007.
5. From the product of step 3: D-Ribulose 5-phosphate <=> D-Ribose 5-phosphate. Reaction R01056 (Bresu_1569), as in step 5 of module M00007.
6. D-Ribose 5-phosphate + D-Xylulose 5-phosphate <=> Sedoheptulose 7-phosphate + D-Glyceraldehyde 3-phosphate. Reaction R01641 (Bresu_1291), as in step 3 of module M00007.
7. Sedoheptulose 7-phosphate + D-Glyceraldehyde 3-phosphate <=> D-Erythrose 4-phosphate + D-Fructose 6-phosphate. Reaction R08575 (Bresu_0558), as in step 2 of module M00007.
8. D-Erythrose 4-phosphate + D-Xylulose 5-phosphate <=> D-Fructose 6-phosphate + D-Glyceraldehyde 3-phosphate. Reaction R01067 (Bresu_1291), as in step 1 of module M00007.
9. D-Fructose 6-phosphate <=> alpha-D-Glucose 6-phosphate. alpha-D-Glucose 6-phosphate <=> D-Fructose 6-phosphate (R13199, EC 5.3.1.9). Catalysed by glucose-6-phosphate isomerase: Bresu_0193.
10. alpha-D-Glucose 6-phosphate <=> beta-D-Glucose 6-phosphate (R02739, EC 5.3.1.9). Catalysed by glucose-6-phosphate isomerase: Bresu_0193.

Ethylmalonyl pathway (module M00373, partly present)
1. Acetyl-CoA <=> Acetoacetyl-CoA. 2 Acetyl-CoA <=> CoA + Acetoacetyl-CoA (R00238, EC 2.3.1.16, 2.3.1.9). Catalysed by acetyl-CoA C-acetyltransferase: Bresu_0609, Bresu_0761, Bresu_1439, Bresu_2043, Bresu_3227.
2. Acetoacetyl-CoA <=> (R)-3-Hydroxybutanoyl-CoA. (R)-3-Hydroxybutanoyl-CoA + NADP+ <=> Acetoacetyl-CoA + NADPH + H+ (R01977, EC 1.1.1.36). Catalysed by acetoacetyl-CoA reductase: Bresu_0821.
3. (R)-3-Hydroxybutanoyl-CoA <=> Crotonoyl-CoA. (R)-3-Hydroxybutanoyl-CoA <=> Crotonoyl-CoA + H2O (R03027, EC 4.2.1.55). Catalysed by 3-hydroxybutyryl-CoA dehydratase: Bresu_2235.
4. Crotonoyl-CoA => (2S)-Ethylmalonyl-CoA. Reaction R09291. No gene is listed for this step.
5. (2S)-Ethylmalonyl-CoA <=> (2R)-Ethylmalonyl-CoA (R09979, EC 5.1.99.1). Catalysed by methylmalonyl-CoA/ethylmalonyl-CoA epimerase: Bresu_1957.
6. (2R)-Ethylmalonyl-CoA => (2S)-Methylsuccinyl-CoA. Reaction R09292. No gene is listed for this step.
7. (2S)-Methylsuccinyl-CoA => 2-Methylfumaryl-CoA. Reaction R09293. No gene is listed for this step.
8. 2-Methylfumaryl-CoA <=> L-erythro-3-Methylmalyl-CoA. Reaction R05076. No gene is listed for this step.
9. L-erythro-3-Methylmalyl-CoA <=> Propanoyl-CoA + Glyoxylate. Reaction R00934. No gene is listed for this step.
10. Glyoxylate <=> L-Malyl-CoA. Reaction R00473. No gene is listed for this step.
11. L-Malyl-CoA => (S)-Malate. Reaction R10612. No gene is listed for this step.
12. From the product of step 9: Propanoyl-CoA => (S)-Methylmalonyl-CoA. Reaction R01859 (Bresu_2252, Bresu_1468), as in step 1 of module M00741.
13. (S)-Methylmalonyl-CoA => (R)-Methylmalonyl-CoA. Reaction R02765 (Bresu_1957), as in step 2 of module M00741.
14. (R)-Methylmalonyl-CoA => Succinyl-CoA. Reaction R00833 (Bresu_3161, Bresu_3162), as in step 3 of module M00741.

Serine biosynthesis, glycerate-3P => serine (module M00020, partly present)
1. 3-Phospho-D-glycerate => 3-Phosphonooxypyruvate. 3-Phospho-D-glycerate + NAD+ <=> 3-Phosphonooxypyruvate + NADH + H+ (R01513, EC 1.1.1.95). Catalysed by D-3-phosphoglycerate dehydrogenase / 2-oxoglutarate reductase: Bresu_1707.
2. 3-Phosphonooxypyruvate => O-Phospho-L-serine. O-Phospho-L-serine + 2-Oxoglutarate <=> 3-Phosphonooxypyruvate + L-Glutamate (R04173, EC 2.6.1.52). Catalysed by phosphoserine aminotransferase: Bresu_1274.
3. O-Phospho-L-serine => L-Serine. Reaction R00582. No gene is listed for this step.

Further reactions
  Acetyl-CoA => Malonyl-CoA. ATP + Acetyl-CoA + HCO3- <=> ADP + Orthophosphate + Malonyl-CoA (R00742, EC 6.4.1.2). Catalysed by acetyl-CoA carboxylase, biotin carboxylase subunit: Bresu_2203; acetyl-CoA carboxylase carboxyl transferase subunit alpha: Bresu_2393; acetyl-CoA carboxylase carboxyl transferase subunit beta: Bresu_3220; acetyl-CoA carboxylase biotin carboxyl carrier protein: Bresu_2202.
  3-Hydroxypropionyl-CoA => Propenoyl-CoA. 3-Hydroxypropionyl-CoA <=> Propenoyl-CoA + H2O (R03045, EC 4.2.1.17). Catalysed by 3-hydroxyacyl-CoA dehydrogenase / enoyl-CoA hydratase / 3-hydroxybutyryl-CoA epimerase: Bresu_0610.
  Crotonoyl-CoA <=> (S)-3-Hydroxybutanoyl-CoA. (S)-3-Hydroxybutanoyl-CoA <=> Crotonoyl-CoA + H2O (R03026, EC 4.2.1.17). Catalysed by 3-hydroxyacyl-CoA dehydrogenase / enoyl-CoA hydratase / 3-hydroxybutyryl-CoA epimerase: Bresu_0610.
  (S)-3-Hydroxybutanoyl-CoA <=> Acetoacetyl-CoA. (S)-3-Hydroxybutanoyl-CoA + NAD+ <=> Acetoacetyl-CoA + NADH + H+ (R01975, EC 1.1.1.35). Catalysed by 3-hydroxyacyl-CoA dehydrogenase / enoyl-CoA hydratase / 3-hydroxybutyryl-CoA epimerase: Bresu_0610.
  Phosphoenolpyruvate => Oxaloacetate. Orthophosphate + Oxaloacetate <=> H2O + Phosphoenolpyruvate + CO2 (R00345, EC 4.1.1.31). Catalysed by phosphoenolpyruvate carboxylase: Bresu_0589.
  alpha-D-Glucose => alpha-D-Glucose 6-phosphate. ATP + alpha-D-Glucose <=> ADP + alpha-D-Glucose 6-phosphate (R01786, EC 2.7.1.2). Catalysed by glucokinase: Bresu_1034.
  Hydrogen peroxide => Oxygen. 2 Hydrogen peroxide <=> Oxygen + 2 H2O (R00009, EC 1.11.1.6). Catalysed by catalase: Bresu_2770.
  Glycine => L-Serine. 5,10-Methylenetetrahydrofolate + Glycine + H2O <=> Tetrahydrofolate + L-Serine (R00945, EC 2.1.2.1). Catalysed by glycine hydroxymethyltransferase: Bresu_1883.
  Acetate => Acetyl-CoA. ATP + Acetate + CoA <=> AMP + Diphosphate + Acetyl-CoA (R00235, EC 6.2.1.1). Catalysed by acetyl-CoA synthetase: Bresu_2881.
  Formate + Tetrahydrofolate => 10-Formyltetrahydrofolate. Tetrahydrofolate + Formate + ATP <=> ADP + Orthophosphate + 10-Formyltetrahydrofolate (R00943, EC 6.3.4.3). Catalysed by formate--tetrahydrofolate ligase: Bresu_2588.
  10-Formyltetrahydrofolate => 5,10-Methenyltetrahydrofolate. 5,10-Methenyltetrahydrofolate + H2O <=> 10-Formyltetrahydrofolate + H+ (R01655, EC 3.5.4.9). Catalysed by methylenetetrahydrofolate dehydrogenase (NADP+) / methenyltetrahydrofolate cyclohydrolase: Bresu_2131, Bresu_2282.
  5,10-Methenyltetrahydrofolate => 5,10-Methylenetetrahydrofolate. 5,10-Methylenetetrahydrofolate + NADP+ <=> 5,10-Methenyltetrahydrofolate + NADPH (R01220, EC 1.5.1.5). Catalysed by methylenetetrahydrofolate dehydrogenase (NADP+) / methenyltetrahydrofolate cyclohydrolase: Bresu_2131, Bresu_2282.
  5,10-Methylenetetrahydrofolate => 5-Methyltetrahydrofolate. 5-Methyltetrahydrofolate + NAD+ <=> 5,10-Methylenetetrahydrofolate + NADH + H+ (R07168, EC 1.5.1.54). Catalysed by methylenetetrahydrofolate reductase (NADH): Bresu_2129, Bresu_2318.
  3-Oxopropanoate => Acetyl-CoA. 3-Oxopropanoate + CoA + NAD+ <=> Acetyl-CoA + CO2 + NADH + H+ (R00705, EC 1.2.1.18, 1.2.1.27). Catalysed by malonate-semialdehyde dehydrogenase (acetylating) / methylmalonate-semialdehyde dehydrogenase: Bresu_0030, Bresu_2018.
  3-Oxopropanoate => Acetyl-CoA. 3-Oxopropanoate + CoA + NADP+ <=> Acetyl-CoA + CO2 + NADPH + H+ (R00706, EC 1.2.1.18). Catalysed by malonate-semialdehyde dehydrogenase (acetylating) / methylmalonate-semialdehyde dehydrogenase: Bresu_0030, Bresu_2018.
  2-Dehydro-3-deoxy-D-gluconate => 2-Dehydro-3-deoxy-6-phospho-D-gluconate. ATP + 2-Dehydro-3-deoxy-D-gluconate <=> ADP + 2-Dehydro-3-deoxy-6-phospho-D-gluconate (R01541, EC 2.7.1.45). Catalysed by 2-dehydro-3-deoxygluconokinase: Bresu_3168.
  D-Ribose 5-phosphate <=> 5-Phospho-alpha-D-ribose 1-diphosphate. ATP + D-Ribose 5-phosphate <=> AMP + 5-Phospho-alpha-D-ribose 1-diphosphate (R01049, EC 2.7.6.1). Catalysed by ribose-phosphate pyrophosphokinase: Bresu_2663.
  (Z)-But-2-ene-1,2,3-tricarboxylate <=> (2S,3R)-3-Hydroxybutane-1,2,3-tricarboxylate. (2S,3R)-3-Hydroxybutane-1,2,3-tricarboxylate <=> (Z)-But-2-ene-1,2,3-tricarboxylate + H2O (R04425, EC 4.2.1.99). Catalysed by aconitate hydratase A / 2-methylisocitrate dehydratase: Bresu_0661.
  Pyruvate => Acetyl-CoA. Pyruvate + CoA + NAD+ <=> Acetyl-CoA + CO2 + NADH + H+ (R00209, EC 1.2.1.104). Catalysed by pyruvate dehydrogenase E1 component subunit alpha: Bresu_1983; pyruvate dehydrogenase E1 component subunit beta: Bresu_1984; dihydrolipoyl dehydrogenase: Bresu_0552, Bresu_1988, Bresu_3327; pyruvate dehydrogenase E2 component (dihydrolipoyllysine-residue acetyltransferase): Bresu_1985.
  (S)-3-Hydroxybutanoyl-CoA <=> Acetoacetyl-CoA. (S)-3-Hydroxybutanoyl-CoA + NADP+ <=> Acetoacetyl-CoA + NADPH + H+ (R01976, EC 1.1.1.157). Catalysed by 3-hydroxybutyryl-CoA dehydrogenase: Bresu_0266.
  2-Oxoglutarate => Succinyl-CoA. 2-Oxoglutarate + CoA + NAD+ <=> Succinyl-CoA + CO2 + NADH + H+ (R08549, EC 1.2.1.105). Catalysed by 2-oxoglutarate dehydrogenase E1 component: Bresu_0468; dihydrolipoyl dehydrogenase: Bresu_0552, Bresu_1988, Bresu_3327; 2-oxoglutarate dehydrogenase E2 component (dihydrolipoamide succinyltransferase): Bresu_0467.
  alpha-D-Glucose 6-phosphate <=> beta-D-Fructose 6-phosphate (R02740, EC 5.3.1.9). Catalysed by glucose-6-phosphate isomerase: Bresu_0193.
  L-Serine => Ammonia + Pyruvate. L-Serine <=> Pyruvate + Ammonia (R00220, EC 4.3.1.19). Catalysed by threonine dehydratase: Bresu_0336, Bresu_0946, Bresu_0963.
  Formaldehyde => Formate. S-Formylglutathione + H2O <=> Formate + Glutathione (R00527, EC 3.1.2.12). Catalysed by S-formylglutathione hydrolase: Bresu_3126.
  Formaldehyde => Formate. S-(Hydroxymethyl)glutathione + NAD+ <=> S-Formylglutathione + NADH + H+ (R06983, EC 1.1.1.284). Catalysed by S-(hydroxymethyl)glutathione dehydrogenase / alcohol dehydrogenase: Bresu_3128.

Modules complete in this genome
  Cysteine biosynthesis, serine => cysteine (M00021)
  Citrate cycle, first carbon oxidation, oxaloacetate => 2-oxoglutarate (M00010)
  Citrate cycle, second carbon oxidation, 2-oxoglutarate => oxaloacetate (M00011)
  Glyoxylate cycle (M00012)
  Glycolysis, core module involving three-carbon compounds (M00002)
  PRPP biosynthesis, ribose-5P => PRPP (M00005)
  Pentose phosphate pathway, non-oxidative phase, fructose-6P => ribose-5P (M00007)
  Entner-Doudoroff pathway, glucose-6P => glyceraldehyde-3P + pyruvate (M00008)
  Citrate cycle (TCA cycle, Krebs cycle) (M00009)
  Propanoyl-CoA metabolism, propanoyl-CoA => succinyl-CoA (M00741)
  Glycine cleavage system (M00621)
  CAM (Crassulacean acid metabolism), dark (M00168)
  Pyruvate oxidation, pyruvate => acetyl-CoA (M00307)
  CAM (Crassulacean acid metabolism), light (M00169)
